Bacillus_megaterium_DSM319_SEED_model (yw595/SEED): Thiamine metabolism
Organism: Priestia megaterium
8 reactions and 10 genes.
The model file names no subsystems; reactions are grouped by the subsystem or pathway that their identifiers have in BiGG, VMH, KEGG or MetaCyc, so a group may be only a fragment of its pathway.

reaction | equation | compartment | EC | gene rule | PMID
rxn03909: 1-Deoxy-D-xylulose-5-phosphate pyruvate-lyase (carboxylating) | Pyruvate + H+ + Glyceraldehyde3-phosphate => CO2 + 1-deoxy-D-xylulose5-phosphate | cytosol | 2.2.1.7 | peg.4439 | -
rxn07295: glycine oxidase | Glycine => 3 H+ + Iminoglycine | cytosol | 1.4.3.19 | peg.481 | -
rxn01537: Thiamin hydrolase | H2O + Thiamin <=> H+ + Toxopyrimidine + 4-Methyl-5--2-hydroxyethyl-thiazole | cytosol | 3.5.99.2 | (peg.805) or (peg.2044) | -
rxn02484: ATP:4-amino-5-hydroxymethyl-2-methylpyrimidine 5-phosphotransferase | ATP + Toxopyrimidine <=> ADP + 4-Amino-5-phosphomethyl-2-methylpyrimidine | cytosol | 2.7.1.49 | (peg.485) or (peg.5180) | -
rxn03108: ATP:4-amino-2-methyl-5-phosphomethylpyrimidine phosphotransferase | ATP + 4-Amino-5-phosphomethyl-2-methylpyrimidine <=> ADP + 4-Amino-2-methyl-5-diphosphomethylpyrimidine | cytosol | 2.7.4.7 | (peg.485) or (peg.5180) | -
rxn02305: 2-Methyl-4-amino-5-hydroxymethylpyrimidine-diphosphate:4-methyl-5- | H+ + 4-Methyl-5--2-phosphoethyl-thiazole + 4-Amino-2-methyl-5-diphosphomethylpyrimidine <=> PPi + Thiamine phosphate | cytosol | 2.5.1.3 | (peg.2066) or (peg.480) | -
rxn03075: ATP:4-methyl-5-(2-hydroxyethyl)-thiazole 2-phosphotransferase | ATP + 4-Methyl-5--2-hydroxyethyl-thiazole <=> ADP + 4-Methyl-5--2-phosphoethyl-thiazole | cytosol | 2.7.1.50 | peg.2065 | -
rxn00440: ATP:thiamin pyrophosphotransferase | ATP + Thiamin <=> AMP + TPP | cytosol | 2.7.6.2 | peg.4216 | -

Genes: peg.4439, peg.481, peg.485, peg.5180, peg.805, peg.2044, peg.4216, peg.2066, peg.480, peg.2065